GCF_964239715.1 (pascalaldo/bigg_models_data): Transport, Outer Membrane
Organism: an organism or community that the file does not name
20 reactions.
The model file names no subsystems; reactions are grouped by the subsystem or pathway that their identifiers have in BiGG, VMH, KEGG or MetaCyc, so a group may be only a fragment of its pathway.

- Coprogen [extracellular space] + H+ [periplasm] → Coprogen [periplasm] + H+ [cytosol]. Coprogen transport via ton system (extracellular), no gene assigned.
- Fe(III)dicitrate [extracellular space] + H+ [periplasm] → Fe(III)dicitrate [periplasm] + H+ [cytosol]. Ferric-dicitrate transport via ton system (extracellular), no gene assigned.
- Fe-enterobactin [extracellular space] + H+ [periplasm] → Fe-enterobactin [periplasm] + H+ [cytosol]. Fe-enterobactin transport via ton system (extracellular), no gene assigned.
Boundary reactions, extracellular space, both ways: 3,4-Dihydroxy-trans-cinnamate; Arsenate; Beta alanylL alanine; Beta alanyl beta alanine; Beta alanylL glycine; Beta alanylL leucine; Biliverdin cytosol; Beta Alaninamide; L-Carnosine; Glycol; Guanine; Bicarbonate; Nitrogen.
Boundary reactions, extracellular space, leaves the system: Maltohexaose; Maltose; 2 4 6 Trinitrotoluene.
Boundary reactions, periplasm, both ways: 3 Hydroxy 4Z decenic acid.